A KEGG organism pathway
Organism: Acetobacter pasteurianus IFO 3283-01 (Prokaryotes > Bacteria > Alphaproteobacteria > Acetobacter)
Projected from a reference pathway through KEGG orthologs, so not all of it need apply to this organism.

Reaction sequence 1 (genes listed for only part of it):
1) UDP-N-acetyl-alpha-D-glucosamine => UDP-3-O-(3-hydroxytetradecanoyl)-N-acetylglucosamine. (3R)-3-Hydroxytetradecanoyl-[acyl-carrier protein] + UDP-N-acetyl-alpha-D-glucosamine <=> Acyl-carrier protein + UDP-3-O-(3-hydroxytetradecanoyl)-N-acetylglucosamine (R04567, EC 2.3.1.129). Catalysed by UDP-N-acetylglucosamine acyltransferase: APA01_06600.
2) UDP-3-O-(3-hydroxytetradecanoyl)-N-acetylglucosamine => UDP-3-O-(3-hydroxytetradecanoyl)-D-glucosamine. UDP-3-O-(3-hydroxytetradecanoyl)-N-acetylglucosamine + H2O <=> UDP-3-O-(3-hydroxytetradecanoyl)-D-glucosamine + Acetate (R04587, EC 3.5.1.108). Catalysed by UDP-3-O-[3-hydroxymyristoyl] N-acetylglucosamine deacetylase: APA01_19060.
3) UDP-3-O-(3-hydroxytetradecanoyl)-D-glucosamine => UDP-2,3-bis(3-hydroxytetradecanoyl)glucosamine. UDP-3-O-(3-hydroxytetradecanoyl)-D-glucosamine + (3R)-3-Hydroxytetradecanoyl-[acyl-carrier protein] <=> UDP-2,3-bis(3-hydroxytetradecanoyl)glucosamine + Acyl-carrier protein (R04550, EC 2.3.1.191). Catalysed by UDP-3-O-[3-hydroxymyristoyl] glucosamine N-acyltransferase: APA01_06580.
4) UDP-2,3-bis(3-hydroxytetradecanoyl)glucosamine => Lipid X. UDP-2,3-bis(3-hydroxytetradecanoyl)glucosamine + H2O <=> UMP + Lipid X (R04549, EC 3.6.1.54). Catalysed by UDP-2,3-diacylglucosamine hydrolase: APA01_06610.
5) UDP-2,3-bis(3-hydroxytetradecanoyl)glucosamine + Lipid X => Lipid A disaccharide. UDP-2,3-bis(3-hydroxytetradecanoyl)glucosamine + Lipid X <=> UDP + Lipid A disaccharide (R04606, EC 2.4.1.182). Catalysed by lipid-A-disaccharide synthase: APA01_17390.
6) Lipid A disaccharide => 2,3,2'3'-Tetrakis(3-hydroxytetradecanoyl)-D-glucosaminyl-1,6-beta-D-glucosamine 1,4'-bisphosphate. ATP + Lipid A disaccharide <=> ADP + 2,3,2'3'-Tetrakis(3-hydroxytetradecanoyl)-D-glucosaminyl-1,6-beta-D-glucosamine 1,4'-bisphosphate (R04657, EC 2.7.1.130). Catalysed by tetraacyldisaccharide 4'-kinase: APA01_11680.
7) 2,3,2'3'-Tetrakis(3-hydroxytetradecanoyl)-D-glucosaminyl-1,6-beta-D-glucosamine 1,4'-bisphosphate => 3-Deoxy-D-manno-octulosonyl-lipid IV(A). 2,3,2'3'-Tetrakis(3-hydroxytetradecanoyl)-D-glucosaminyl-1,6-beta-D-glucosamine 1,4'-bisphosphate + CMP-3-deoxy-D-manno-octulosonate <=> 3-Deoxy-D-manno-octulosonyl-lipid IV(A) + CMP (R04658, EC 2.4.99.12). Catalysed by 3-deoxy-D-manno-octulosonic-acid transferase: APA01_11670.
8) 3-Deoxy-D-manno-octulosonyl-lipid IV(A) => KDO2-lipid IVA. 3-Deoxy-D-manno-octulosonyl-lipid IV(A) + CMP-3-deoxy-D-manno-octulosonate <=> KDO2-lipid IVA + CMP (R05074, EC 2.4.99.13). Catalysed by 3-deoxy-D-manno-octulosonic-acid transferase: APA01_11670.
9) KDO2-lipid IVA => Lauroyl-KDO2-lipid IV(A). Dodecanoyl-[acyl-carrier protein] + KDO2-lipid IVA <=> Lauroyl-KDO2-lipid IV(A) + Acyl-carrier protein (R05146, EC 2.3.1.241). Catalysed by Kdo2-lipid IVA lauroyltransferase/acyltransferase: APA01_11690.
10) Lauroyl-KDO2-lipid IV(A) => KDO2-lipid A. Reaction R05075. No gene is listed for this step.

Further reactions:
  4'-Dephosphorylated 1-PEtN-KDO-lipid A => H. pylori KDO-lipid A. 4'-Dephosphorylated 1-PEtN-KDO-lipid A + H2O <=> H. pylori KDO-lipid A + (R)-3-(Tetradecanoyloxy)hexadecanoic acid (R12204, EC 3.1.1.-). Catalysed by lipid A 3-O-deacylase: APA01_11830.
  KDO2-lipid A => 3'-O-Deacylated KDO2-lipid A. KDO2-lipid A + H2O <=> 3'-O-Deacylated KDO2-lipid A + (R)-3-(Tetradecanoyloxy)tetradecanoic acid (R12196, EC 3.1.1.-). Catalysed by lipid A 3-O-deacylase: APA01_11830.
  Octadecanoyl-[acyl-carrier protein] + H. pylori KDO2-lipid IVA <=> Stearoyl-KDO2-lipid IVA + Acyl-carrier protein (R12193, EC 2.3.1.-). Catalysed by Kdo2-lipid IVA lauroyltransferase/acyltransferase: APA01_11690.
  3-Deoxy-D-manno-octulosonyl-lipid IV(A) + CMP-3-deoxy-D-manno-octulosonate <=> Di[3-deoxy-D-manno-octulosonyl]-lipid IV(A) + CMP (R06285, EC 2.4.99.13). Catalysed by 3-deoxy-D-manno-octulosonic-acid transferase: APA01_11670.

The pathway described above: Lipopolysaccharide biosynthesis - Acetobacter pasteurianus IFO 3283-01
KEGG pathway apt00540
Class: Metabolism > Glycan biosynthesis and metabolism
